One subsystem of 128944.3 (emmamglass/ProbioticsAndWomensHealth), a genome-scale metabolic model of Aerococcus urinaehominis: 11 reactions and 17 genes.
The model file names no subsystems; reactions are grouped by the subsystem or pathway that their identifiers have in BiGG, VMH, KEGG or MetaCyc, so a group may be only a fragment of its pathway.
Gene identifiers with a prefix, such as auh:AWM75_06390, appear to be sequence matches in KEGG and can belong to other species.

reaction | equation | compartment | EC | gene rule | PMID
Rxnbwi-19.X | ATP + NAD <-> NADP + ADP + H+ | cytosol | 2.7.1.23 | auh:AWM75_06390 | -
Nicotinamide-D-ribonucleotide amidohydrolase | Nicotinamide ribonucleotide + H2O <-> Nicotinate ribonucleotide + NH3 | cytosol | 3.5.1.42 | auh:AWM75_06690 | -
Atp:Nicotinamide-Nucleotide Adenylyltransferase, Nucleus | ATP + Nicotinate ribonucleotide -> Deamido-NAD + PPi | cytosol | 2.7.7.1, 2.7.7.18 | auh:AWM75_06485 or smf:Smon_0517 or mul:MUL_3692 or clt:CM240_1495 | -
Nad(+) Synthetase | ATP + NH3 + Deamido-NAD -> NAD + PPi + AMP + 2 H+ | cytosol | 6.3.1.5, 6.3.5.1 | auh:AWM75_05125 | -
Nicotinate D-ribonucleotide phosphohydrolase | H2O + Nicotinate ribonucleotide -> Nicotinate D-ribonucleoside + Phosphate | cytosol | 3.1.3.5 | sure:SporoP32a_04405 or ocn:CUC15_17340 or bih:BIP78_1623 | -
Nicotinate Phosphoribosyltransferase | PPi + Nicotinate ribonucleotide <-> Niacin + PRPP | cytosol | 2.4.2.11 | auh:AWM75_05120 or aaxa:NCTC10138_01451 | -
Nicotinamidase | H2O + Nicotinamide <-> NH3 + Niacin | cytosol | 3.5.1.19, 3.5.1.4 | tep:TepRe1_1603 | -
Atp:Nicotinamide-Nucleotide Adenylyltransferase, Nucleus | ATP + Nicotinamide ribonucleotide <-> NAD + PPi | cytosol | 2.7.7.1, 2.7.7.18 | auh:AWM75_06485 or smf:Smon_0517 or mul:MUL_3692 or clt:CM240_1495 | -
Nicotinamide ribonucleotide phosphohydrolase | H2O + Nicotinamide ribonucleotide <-> N-Ribosylnicotinamide + Phosphate | cytosol | 3.1.3.5 | sure:SporoP32a_04405 or ocn:CUC15_17340 or bih:BIP78_1623 | -
N-ribosylnicotinamide ribohydrolase | H2O + N-Ribosylnicotinamide -> Nicotinamide + beta-D-Ribofuranose + H+ | cytosol | 3.2.2.-, 3.2.2.1 | auh:AWM75_00050 or auh:AWM75_01055 or auh:AWM75_01155 or ppe:PEPE_0161 | -
ATP:N-ribosylnicotinamide 5'-phosphotransferase | ATP + N-Ribosylnicotinamide <-> ADP + H+ + Nicotinamide ribonucleotide | cytosol | 2.7.1.22 | smf:Smon_0517 | -

Subsystem: Nicotinate and nicotinamide metabolism